One subsystem of cglutamicum_growth_product_cost (HamedRst/GEM-engine), a genome-scale metabolic model of Corynebacterium glutamicum ATCC 13032: 7 reactions and 10 genes.

1. Aspartate-semialdehyde dehydrogenase, EC 1.2.1.11
   L-Aspartate 4-semialdehyde + Phosphate + Nicotinamide adenine dinucleotide phosphate <-> 4-Phospho-L-aspartate + H+ + Nicotinamide adenine dinucleotide phosphate - reduced  (cytosol)
   Genes: lcl_NC_006958_1_prot_WP_011013506_1_251

2. Aspartate kinase, EC 2.7.2.4
   ATP + L-Aspartate <-> 4-Phospho-L-aspartate + ADP  (cytosol)
   Genes: lcl_NC_006958_1_prot_WP_003855724_1_250

3. Dihydrodipicolinate synthase
   Pyruvate + L-Aspartate 4-semialdehyde -> H+ + 2,3-Dihydrodipicolinate + 2 H2O  (cytosol)
   Genes: lcl_NC_006958_1_prot_WP_011014792_1_1869 or lcl_NC_006958_1_prot_WP_011015276_1_2524

4. Dihydrodipicolinate reductase (NADPH), EC 1.3.1.26
   H+ + 2,3-Dihydrodipicolinate + Nicotinamide adenine dinucleotide phosphate - reduced -> 2,3,4,5-Tetrahydrodipicolinate + Nicotinamide adenine dinucleotide phosphate  (cytosol)
   Genes: lcl_NC_006958_1_prot_WP_011014794_1_1871

5. Sulfate adenylyltransferase, EC 2.7.7.4
   Sulfate + ATP + H+ -> Diphosphate + Adenosine 5'-phosphosulfate  (cytosol)
   Genes: lcl_NC_006958_1_prot_WP_003862775_1_2685 or (lcl_NC_006958_1_prot_WP_003862775_1_2685 and lcl_NC_006958_1_prot_WP_011015403_1_2686)

6. Adenylyl-sulfate kinase, EC 2.7.1.25
   ATP + Adenosine 5'-phosphosulfate -> H+ + 3'-Phosphoadenylyl sulfate + ADP  (cytosol)
   Genes: lcl_NC_006958_1_prot_WP_011013584_1_339 or (lcl_NC_006958_1_prot_WP_003862775_1_2685 and lcl_NC_006958_1_prot_WP_011015403_1_2686)

7. Sulfate adenyltransferase, EC 2.7.7.4
   ATP + Sulfate + GTP + H2O -> Phosphate + GDP + Diphosphate + Adenosine 5'-phosphosulfate  (cytosol)
   Genes: lcl_NC_006958_1_prot_WP_003862775_1_2685 or lcl_NC_006958_1_prot_WP_011013696_1_484 or lcl_NC_006958_1_prot_WP_011013982_1_902 or (lcl_NC_006958_1_prot_WP_003862775_1_2685 and lcl_NC_006958_1_prot_WP_011015403_1_2686)

Subsystem: G cgb00261